Fatty acid biosynthesis in Streptococcus mutans
Subsystem of 1309.331 (emmamglass/Bacterial_Pathogens_GENRE_Database), a genome-scale metabolic model of Streptococcus mutans. It holds 38 reactions and 15 genes.
The model file names no subsystems; reactions are grouped by the subsystem or pathway that their identifiers have in BiGG, VMH, KEGG or MetaCyc, so a group may be only a fragment of its pathway.
Identifiers like smut:SMUGS5_07865 are KEGG genes, often of other species, which seem to stand in for this genome's matching genes.

reaction | equation | compartment | EC | gene rule | PMID
rxn31253_c: 2enoyl-acp reductase (c4:0) | Butyryl-ACP + NAD ⇌ NADH + But-2-enoyl-[acyl-carrier protein] + 2 H+ | cytosol | 1.3.1.9, 2.3.1.86 | smu:SMU_1742c | -
rxn31321_c: Crotonoyl-[Acyl-Carrier-Protein] Hydratase | (R)-3-Hydroxybutanoyl-[acyl-carrier protein] ⇌ H2O + But-2-enoyl-[acyl-carrier protein] | cytosol | 4.2.1.58 | smut:SMUGS5_07865 | -
rxn31275_c: C-acyltransferase(decarboxylating, oxoacyl- and enoyl-reducing) | Myristoyl-ACP + NAD ⇌ (2E)-Tetradecenoyl-[acp] + NADH + 2 H+ | cytosol | 1.3.1.9, 2.3.1.86 | smu:SMU_1742c | -
rxn31326_c: Fatty-Acid Synthase | HMA ⇌ H2O + (2E)-Tetradecenoyl-[acp] | cytosol | 2.3.1.85, 2.3.1.86, 4.2.1.59 | smut:SMUGS5_07865 | -
rxn25749_c: Trans Dodec-2-Enoyl-[Acp] Reductase | Dodecanoyl-ACP + NAD ⇌ (2E)-Dodecenoyl-[acp] + NADH + 2 H+ | cytosol | 1.3.1.9, 2.3.1.86 | smu:SMU_1742c | -
rxn31325_c: Fatty-Acid Synthase | D-3-Hydroxydodecanoyl-[acp] ⇌ H2O + (2E)-Dodecenoyl-[acp] | cytosol | 2.3.1.85, 2.3.1.86, 4.2.1.58 | smut:SMUGS5_07865 | -
rxn25720_c: Trans-Octadec-2-Enoyl-[Acyl-Carrier-Protein] Reductase | Stearoyl-[acyl-carrier protein] + NAD ⇌ (2E)-Octadecenoyl-[acp] + NADH + H+ | cytosol | 1.3.1.-, 1.3.1.9 | smu:SMU_1742c | -
rxn30140_c: 3-Hydroxyacyl-Thioester Dehydratase | 3-Hydroxystearoyl-[acp] ⇌ H2O + (2E)-Octadecenoyl-[acp] | cytosol | 4.2.1.- | smut:SMUGS5_07865 | -
rxn31277_c: 2enoyl-acp reductase (c16:0) | hexadecanoyl-acp + NAD ⇌ (2E)-Hexadecenoyl-[acp] + NADH + H+ | cytosol | 1.3.1.9, 2.3.1.86 | smu:SMU_1742c | -
rxn31327_c: Fatty-Acid Synthase | 2 H+ + R-3-hydroxypalmitoyl-acyl-carrierprotein- ⇌ H2O + (2E)-Hexadecenoyl-[acp] | cytosol | 2.3.1.85, 2.3.1.86, 4.2.1.61 | smut:SMUGS5_07865 | -
rxn25746_c: Trans Oct-2-Enoyl-[Acp] Reductase | Octanoyl-ACP + NAD ⇌ (2E)-Octenoyl-[acp] + NADH + H+ | cytosol | 1.3.1.9, 2.3.1.86 | smu:SMU_1742c | -
rxn31323_c: Fatty-Acid Synthase | (R)-3-Hydroxyoctanoyl-[acyl-carrier protein] ⇌ H2O + (2E)-Octenoyl-[acp] | cytosol | 2.3.1.85, 2.3.1.86, 4.2.1.58 | smut:SMUGS5_07865 | -
rxn31272_c: 2enoyl-acp reductase (c10:0) | Decanoyl-ACP + NAD ⇌ (2E)-Decenoyl-[acp] + NADH + 2 H+ | cytosol | 1.3.1.9, 2.3.1.86 | smu:SMU_1742c | -
rxn31324_c: Fatty-Acid Synthase | (R)-3-Hydroxydecanoyl-[acyl-carrier protein] ⇌ H2O + H+ + (2E)-Decenoyl-[acp] | cytosol | 2.3.1.85, 2.3.1.86, 4.2.1.58 | smut:SMUGS5_07865 | -
rxn07455_c: decenoyl-[acyl-carrier-protein] delta2-trans-delta3-cis-isomerase | (2E)-Decenoyl-[acp] ⇌ cis-3-Decenoyl-[acyl-carrier protein] | cytosol | 5.3.3.14 | smu:SMU_1746c | -
rxn25745_c: Trans Hex-2-Enoyl-[Acp]-Reductase | Hexanoyl-ACP + NAD ⇌ (2E)-Hexenoyl-[acp] + NADH + H+ | cytosol | 1.3.1.9, 2.3.1.86 | smu:SMU_1742c | -
rxn31322_c: Fatty-Acid Synthase | D-3-Hydroxyhexanoyl-[acp] ⇌ H2O + (2E)-Hexenoyl-[acp] | cytosol | 2.3.1.85, 2.3.1.86, 4.2.1.58 | smut:SMUGS5_07865 | -
rxn38011_c: ACCOACr | Acetyl-CoA + ATP + H2CO3 → ADP + Phosphate + H+ + Malonyl-CoA | cytosol | 6.4.1.2 | smc:SmuNN2025_0385 or smu:SMU_1734 or smu:SMU_1736 or smut:SMUGS5_07855 | -
rxn30156_c: FabD | H+ + Malonyl-CoA + ACP ⇌ CoA + Malonyl-acyl-carrierprotein- | cytosol | 2.3.1.39, 2.3.1.85, 2.3.1.86 | smc:SmuNN2025_0382 | -
rxn38482_c: 3-oxo-hexanoyl-[acyl-carrier protein] synthase | Malonyl-acyl-carrierprotein- + Butyryl-ACP ⇌ 3-Oxohexanoyl-[acp] + CO2 + ACP | cytosol | 2.3.1.179, 2.3.1.180, 2.3.1.41 | smu:SMU_1739 or cell:CBR65_03450 or smc:SmuNN2025_1659 | -
rxn38484_c: 3-Hydroxyhexanoyl-[Acyl-Carrier Protein] Reductase | D-3-Hydroxyhexanoyl-[acp] + NADP ⇌ NADPH + 3-Oxohexanoyl-[acp] | cytosol | 1.1.1.100, 2.3.1.85, 2.3.1.86 | mro:MROS_1987 or smc:SmuNN2025_0383 | -
rxn31276_c: 3-oxoacyl-[acyl-carrier-protein] synthase | Myristoyl-ACP + Malonyl-acyl-carrierprotein- ⇌ 3-oxohexadecanoyl-acp + CO2 + ACP | cytosol | 2.3.1.179, 2.3.1.180, 2.3.1.41 | smu:SMU_1739 or cell:CBR65_03450 or smc:SmuNN2025_1659 | -
rxn31257_c: (3R)-3-Hydroxypalmitoyl-[acyl-carrier-protein]:NADP+ oxidoreductase | R-3-hydroxypalmitoyl-acyl-carrierprotein- + NADP + 2 H+ ⇌ NADPH + 3-oxohexadecanoyl-acp | cytosol | 1.1.1.100, 2.3.1.85, 2.3.1.86 | mro:MROS_1987 or smc:SmuNN2025_0383 | -
rxn38486_c: 3-oxo-decanoyl-[acyl-carrier protein] synthase | Octanoyl-ACP + Malonyl-acyl-carrierprotein- ⇌ 3-oxodecanoyl-acp + CO2 + ACP | cytosol | 2.3.1.179, 2.3.1.180, 2.3.1.41 | smu:SMU_1739 or cell:CBR65_03450 or smc:SmuNN2025_1659 | -
rxn31255_c: (3R)-3-Hydroxydecanoyl-[acyl-carrier-protein]:NADP+ oxidoreductase | (R)-3-Hydroxydecanoyl-[acyl-carrier protein] + NADP ⇌ NADPH + H+ + 3-oxodecanoyl-acp | cytosol | 1.1.1.100, 2.3.1.85, 2.3.1.86 | mro:MROS_1987 or smc:SmuNN2025_0383 | -
rxn38490_c: Beta-Ketoacyl-Acp Synthetase | Dodecanoyl-ACP + Malonyl-acyl-carrierprotein- ⇌ 3-oxotetradecanoyl-acp + CO2 + ACP | cytosol | 2.3.1.179, 2.3.1.180, 2.3.1.41 | smu:SMU_1739 or cell:CBR65_03450 or smc:SmuNN2025_1659 | -
rxn38492_c: 3-Oxo-Meristoyl-[Acyl-Carrier Protein] Reductase | HMA + NADP ⇌ NADPH + 3-oxotetradecanoyl-acp | cytosol | 1.1.1.100, 2.3.1.85, 2.3.1.86 | mro:MROS_1987 or smc:SmuNN2025_0383 | -
rxn38485_c: 3-oxo-octanoyl-[acyl-carrier protein] synthase | H+ + Hexanoyl-ACP + Malonyl-acyl-carrierprotein- ⇌ 3-oxooctanoyl-acp + CO2 + ACP | cytosol | 2.3.1.179, 2.3.1.180, 2.3.1.41 | smu:SMU_1739 or cell:CBR65_03450 or smc:SmuNN2025_1659 | -
rxn31256_c: (3R)-3-Hydroxyoctanoyl-[acyl-carrier-protein]:NADP+ oxidoreductase | (R)-3-Hydroxyoctanoyl-[acyl-carrier protein] + NADP ⇌ NADPH + H+ + 3-oxooctanoyl-acp | cytosol | 1.1.1.100, 2.3.1.85, 2.3.1.86 | mro:MROS_1987 or smc:SmuNN2025_0383 | -
rxn37965_c: Acetoacetyl-[Acyl-Carrier Protein] Synthase | Acetyl-ACP + Malonyl-acyl-carrierprotein- ⇌ Acetoacetyl-ACP + CO2 + ACP | cytosol | 2.3.1.179, 2.3.1.180, 2.3.1.41 | smu:SMU_1739 or cell:CBR65_03450 or smc:SmuNN2025_1659 | -
rxn31254_c: (3R)-3-Hydroxybutanoyl-[acyl-carrier protein]:NADP+ oxidoreductase | (R)-3-Hydroxybutanoyl-[acyl-carrier protein] + NADP ⇌ NADPH + Acetoacetyl-ACP | cytosol | 1.1.1.100, 2.3.1.85, 2.3.1.86 | mro:MROS_1987 or smc:SmuNN2025_0383 | -
rxn38487_c: 3-oxo-dodecanoyl-[acyl-carrier protein] synthase | Decanoyl-ACP + Malonyl-acyl-carrierprotein- ⇌ 3-oxododecanoyl-acp + CO2 + ACP | cytosol | 2.3.1.179, 2.3.1.180, 2.3.1.41 | smu:SMU_1739 or cell:CBR65_03450 or smc:SmuNN2025_1659 | -
rxn38489_c: 3-Oxo-Dodecanoyl-[Acyl-Carrier Protein] Reductase | D-3-Hydroxydodecanoyl-[acp] + NADP ⇌ NADPH + 3-oxododecanoyl-acp | cytosol | 1.1.1.100, 2.3.1.85, 2.3.1.86 | mro:MROS_1987 or smc:SmuNN2025_0383 | -
rxn30096_c: 3-Oxoacyl-[Acyl-Carrier-Protein] Synthase Homolog | H+ + hexadecanoyl-acp + Malonyl-acyl-carrierprotein- ⇌ 3-Oxostearoyl-[acp] + CO2 + ACP | cytosol | 2.3.1.-, 2.3.1.179, 2.3.1.41 | smu:SMU_1739 or cell:CBR65_03450 or smc:SmuNN2025_1659 | -
rxn34727_c: Fatty-Acyl-Acp Hydrolase (N-C8:0) | H2O + Octanoyl-ACP ⇌ octanoate + H+ + ACP | cytosol | 3.1.2.-, 3.1.2.14 | smu:SMU_1417c or cce:Ccel_0672 | -
rxn34719_c: Fatty-Acyl-Acp Hydrolase (N-C10:0) | H2O + Decanoyl-ACP ⇌ Decanoate + H+ + ACP | cytosol | 3.1.2.-, 3.1.2.14 | smu:SMU_1417c or cce:Ccel_0672 | -
rxn37968_c: 3.1.2.21-RXN | H2O + Dodecanoyl-ACP ⇌ ddca + H+ + ACP | cytosol | 3.1.2.14, 3.1.2.21 | smu:SMU_1417c or cce:Ccel_0672 | -
rxn30175_c: 3-oxoacyl-[acyl-carrier-protein] reductase | NADPH + H+ + 3-Oxostearoyl-[acp] ⇌ 3-Hydroxystearoyl-[acp] + NADP | cytosol | 1.1.1.100 | mro:MROS_1987 or smc:SmuNN2025_0383 | -

Genes: smu:SMU_1742c, smc:SmuNN2025_0385, smu:SMU_1734, smu:SMU_1736, smut:SMUGS5_07855, smu:SMU_1739, cell:CBR65_03450, smc:SmuNN2025_1659, mro:MROS_1987, smc:SmuNN2025_0383, smu:SMU_1417c, cce:Ccel_0672, smut:SMUGS5_07865, smc:SmuNN2025_0382, smu:SMU_1746c